Fructose and mannose metabolism in Enterococcus faecalis B2864
Subsystem of AGORA2 Enterococcus faecalis B2864, a genome-scale metabolic model of Enterococcus faecalis B2864, version 2.01. It holds 11 reactions and 9 genes.

1. D-Fructose 1-Phosphate D-Glyceraldehyde-3-Phosphate-Lyase, EC 4.1.2.13
   D-Fructose 1-phosphate ⇌ Dihydroxyacetone phosphate + D-Glyceraldehyde  (cytosol)
   Genes: SOQ_RS10480

2. Rhamnulose-1-phosphate aldolase, EC 4.1.2.19
   L-Rhamnulose 1-phosphate ⇌ Dihydroxyacetone phosphate + (S)-lactaldehyde  (cytosol)
   Genes: SOQ_RS06325

3. Hexokinase (D-Mannose:ATP), EC 2.7.1.1, 2.7.1.7
   ATP + D-Mannose → ADP + H+ + D-Mannose 6-phosphate  (cytosol)

4. Mannose-6-Phosphate Isomerase, EC 5.3.1.8
   D-Mannose 6-phosphate ⇌ D-Fructose 6-phosphate  (cytosol)
   Genes: SOQ_RS16870

5. mannitol-1-phosphate 5-dehydrogenase, EC 1.1.1.17
   D-Mannitol 1-phosphate + NAD+ ⇌ D-Fructose 6-phosphate + H+ + NADH  (cytosol)
   Genes: SOQ_RS06220

6. sorbitol-6-phosphate dehydrogenase, EC 1.1.1.140
   NAD+ + D-Sorbitol 6-phosphate ⇌ D-Fructose 6-phosphate + H+ + NADH  (cytosol)
   Genes: SOQ_RS04105

7. Phosphomannomutase, EC 5.4.2.8
   D-Mannose 1-phosphate ⇌ D-Mannose 6-phosphate  (cytosol)
   Genes: SOQ_RS16250

8. L-rhamnose isomerase, EC 5.3.1.14
   L-Rhamnose ⇌ L-Rhamnulose  (cytosol)
   Genes: SOQ_RS06320

9. rhamnulokinase, EC 2.7.1.5
   ATP + L-Rhamnulose → ADP + H+ + L-Rhamnulose 1-phosphate  (cytosol)
   Genes: SOQ_RS06315

10. xylose isomerase, EC 5.3.1.5
   D-glucose ⇌ D-Fructose  (cytosol)
   Genes: SOQ_RS07485

11. Hexokinase (D-Fructose:ATP), EC 2.7.1.1, 2.7.1.4
   ATP + D-Fructose → ADP + D-Fructose 6-phosphate + H+  (cytosol)

Genes: SOQ_RS10480, SOQ_RS06220, SOQ_RS16870, SOQ_RS16250, SOQ_RS06320, SOQ_RS06315, SOQ_RS06325, SOQ_RS04105, SOQ_RS07485